Path2Models BMID000000140350: Naphthalene degradation
Organism: Clavibacter michiganensis subsp. michiganensis (strain NCPPB 382)
2 reactions and 2 genes.
The model assigns no subsystems; reactions are grouped by the KEGG pathway of their KEGG reaction, so a group may be only a fragment of its pathway. Arrows are two-way because the pipeline did not curate directions.

reaction | equation | compartment | EC | gene rule | PMID
1-hydroxymethylnaphthalene:NAD+ oxidoreductase | H(+) + NADH(2-) + 1-naphthaldehyde ⇌ (1-naphthyl)methanol + NAD(+) | intracellular | 1.1.1.1 | CMM_1256 or CMM_2126 | -
(2-naphthyl)methanol:NAD+ oxidoreductase | H(+) + NADH(2-) + 2-naphthaldehyde ⇌ (2-naphthyl)methanol + NAD(+) | intracellular | 1.1.1.1, 1.1.1.90 | CMM_1256 or CMM_2126 | -

Genes: CMM_1256, CMM_2126